gapfilled_cpd00264_c0 (C-CoMP-STC/GEM-mit1002), a genome-scale metabolic model of an organism or community that the file does not name: subsystems with one or two reactions
The model file names no subsystems; reactions are grouped by the subsystem or pathway that their identifiers have in BiGG, VMH, KEGG or MetaCyc, so a group may be only a fragment of its pathway.

Biosynthesis of siderophore group nonribosomal peptides
- H2O + Isochorismate -> Pyruvate + 2,3-Dihydroxy-2,3-dihydrobenzoate in the cytosol. Isochorismate pyruvate-hydrolase (EC 3.3.2.1), encoded by 2469 or 2468.

glycerol-3-phosphate to cytochrome bo oxidase electron transfer
- Glycerol-3-phosphate + Ubiquinone-8 -> Glycerone-phosphate + Ubiquinol-8 in the cytosol. sn-glycerol 3-phosphate:ubiquinone-8 oxidoreductase (EC 1.1.5.3, 1.1.99.5), encoded by 193.
- Glycerol-3-phosphate + 2-Demethylmenaquinone 8 -> Glycerone-phosphate + 2-Demethylmenaquinol 8 in the cytosol. anaerobic glycerol-3-phosphate dehydrogenase (EC 1.1.5.3, 1.1.99.5), encoded by 193.

superpathway of (Kdo)2-lipid A biosynthesis
- D-Arabinose5-phosphate <-> D-Ribulose5-phosphate in the cytosol. D-arabinose-5-phosphate aldose-ketose-isomerase (EC 5.3.1.13), encoded by 812.

(aminomethyl)phosphonate degradation
- H2O + PPi -> 2 Phosphate + H+ in the cytosol. diphosphate phosphohydrolase (EC 3.6.1.1), encoded by 163.

Taurine and hypotaurine metabolism
- ATP + Acetate <-> ADP + Acetylphosphate in the cytosol. ATP:acetate phosphotransferase (EC 2.7.2.1, 2.7.2.15), encoded by 1420.
- Phosphate + Acetyl-CoA <-> CoA + Acetylphosphate in the cytosol. acetyl-CoA:phosphate acetyltransferase (EC 2.3.1.8), encoded by 1421.

2-deoxy-D-glucose 6-phosphate degradation
- NAD + 2-Deoxy-D-gluconate <-> NADH + H+ + 3-Dehydro-2-deoxy-D-gluconate in the cytosol. 2-deoxy-D-gluconate 3-dehydrogenase (EC 1.1.1.125), encoded by 3196 or 2340.

sporopollenin precursors biosynthesis
- H2O + Lauroyl-CoA -> CoA + H+ + ddca in the cytosol. lauroyl-CoA hydrolase (EC 3.1.2.2), encoded by 1938.

Cyanoamino acid metabolism
- L-Glutamate + L-3-Cyanoalanine <-> H2O + gamma-Glutamyl-beta-cyanoalanine in the cytosol. (5-Glutamyl)-peptide:amino-acid 5-glutamyltransferase (EC 2.3.2.2), encoded by 521 or 1529 or 2173 or 402.

L-lysine biosynthesis I
- Pyruvate + L-Aspartate4-semialdehyde -> 2 H2O + H+ + Dihydrodipicolinate in the cytosol. L-Aspartate-4-semialdehyde hydro-lyase (adding pyruvate and cyclizing) (EC 4.2.1.52), encoded by 2122.

glycerol degradation I
- Glycerol [cytosol] <-> Glycerol [extracellular]. glycerol transport in/out via diffusion reversible, encoded by 3158.

superpathway of phospholipid biosynthesis I (bacteria)
- Glycerol-3-phosphate + strcoa -> CoA + 1-octadecanoyl-sn-glycerol 3-phosphate in the cytosol. acyl-CoA:sn-glycerol-3-phosphate 1-O-acyltransferase (EC 2.3.1.15), encoded by 3918.

Aminobenzoate degradation
- H2O + Benzamide -> NH3 + Benzoate in the cytosol. Acylamide aminohydrolase (EC 3.5.1.4), encoded by 3639.
- H2O + 4-Nitrophenyl phosphate -> Phosphate + PNP in the cytosol. 4-Nitrophenyl phosphate phosphohydrolase (EC 3.1.3.1, 3.1.3.2, 3.1.3.41), encoded by 2338 or 2948 or 2731.

1,3-propanediol biosynthesis (engineered)
- D-Glucose [extracellular] + H+ [extracellular] <-> D-Glucose [cytosol] + H+ [cytosol]. D-glucose transport in via proton symport, encoded by 3049.

Carbon fixation pathways in prokaryotes
- NADPH + Acrylyl-CoA <-> NADP + Propionyl-CoA in the cytosol. propanoyl-CoA:NADP+ 2-oxidoreductase (EC 1.3.1.-, 1.3.1.84), encoded by 2424.
- Fumarate + FADH2 -> FAD + Succinate + H+ in the cytosol. Succinate:(acceptor) oxidoreductase (EC 1.3.99.1), encoded by 1866 or 1865.

superoxide radicals degradation
- O2 + H2O2 -> 2 H+ + 2 O2- in the cytosol. Superoxide:superoxide oxidoreductase (EC 1.15.1.1), encoded by 2966 or 1199.

Geraniol degradation
- ATP + H2CO3 + Geranoyl-CoA -> ADP + Phosphate + H+ + Isohexenyl-glutaconyl-CoA in the cytosol. Geranoyl-CoA:carbon-dioxide ligase (ADP-forming) (EC 6.4.1.5), encoded by 753.
- 3-Hydroxy-3-(4-methylpent-3-en-1-yl)glutaryl-CoA <-> Acetate + 7-Methyl-3-oxo-6-octenoyl-CoA in the cytosol. 3-hydroxy-3-(4-methylpent-3-en-1-yl)glutaryl-CoA acetate-lyase (7-methyl-3-oxooct-6-enoyl-CoA-forming) (EC 4.1.3.26, 4.1.3.4), encoded by 1601.

Aminoacyl-tRNA biosynthesis
- ATP + L-Proline + tRNA(Pro) -> PPi + AMP + 2 H+ + L-Prolyl-tRNA(Pro) in the cytosol. L-Proline:tRNA(Pro) ligase (AMP-forming) (EC 6.1.1.15), encoded by 2674.

rubber biosynthesis
- Isopentenyldiphosphate + Farnesyldiphosphate -> PPi + H+ + trans,trans,cis-Geranylgeranyl diphosphate in the cytosol. Farnesyl diphosphate:Isopentenyl diphosphate farnesyl cistransferase (EC 2.5.1.-), encoded by 982.

glycerol degradation V
- Phosphoenolpyruvate + Glycerone <-> Pyruvate + Glycerone-phosphate in the cytosol. Phosphoenolpyruvate:glycerone phosphotransferase (EC 2.7.1.121), encoded by 803.

D-Glutamine and D-glutamate metabolism
- ATP + L-Alanine + UDP-MurNAc -> ADP + Phosphate + H+ + UDP-N-acetylmuramoyl-L-alanine in the cytosol. UDP-N-acetylmuramate:L-alanine ligase (ADP-forming) (EC 6.3.2.8), encoded by 2921.
- ATP + D-Glutamate + UDP-N-acetylmuramoyl-L-alanine -> ADP + Phosphate + H+ + UDP-N-acetylmuramoyl-L-alanyl-D-glutamate in the cytosol. UDP-N-acetylmuramoyl-L-alanine:D-glutamate ligase(ADP-forming) (EC 6.3.2.9), encoded by 2924.

formaldehyde oxidation II (glutathione-dependent)
- NADP + S-(Hydroxymethyl)glutathione <-> NADPH + H+ + S-Formylglutathione in the cytosol. S-(hydroxymethyl)glutathione:NADP+ oxidoreductase (EC 1.1.1.284), encoded by 2985.

heterolactic fermentation
- NAD + 6-Phospho-D-gluconate -> NADH + CO2 + D-Ribulose5-phosphate in the cytosol. rxn11040 (EC 1.1.1.343, 1.1.1.44), encoded by 2314.

ATP biosynthesis
- ADP [cytosol] + Phosphate [cytosol] + 4 H+ [extracellular] <-> H2O [cytosol] + ATP [cytosol] + 3 H+ [cytosol]. F(1)-ATPase (EC 3.6.3.14, 7.1.2.2), encoded by 3996 or 3997 or 3998 or (3995 and 3992 and 3999 and 3993 and 3991 and 3994).

adenosylcobalamin biosynthesis II (aerobic)
- S-Adenosyl-L-methionine + UroporphyrinogenIII <-> S-Adenosyl-homocysteine + H+ + Precorrin 1 in the cytosol. S-adenosyl-L-methionine:uroporphyrinogen-III C-methyltransferase (EC 2.1.1.107), encoded by 645 or 682.
- S-Adenosyl-L-methionine + Precorrin 1 <-> S-Adenosyl-homocysteine + Precorrin 2 in the cytosol. S-adenosyl-L-methionine:precorrin-1 C-methyltransferase (EC 2.1.1.107), encoded by 645 or 682.

superpathway of methylglyoxal degradation
- D-Lactate + Ubiquinone-8 -> Pyruvate + Ubiquinol-8 in the cytosol. D-lactate dehydrogenase (EC 1.1.-.-, 1.1.2.4, 1.1.5.-), encoded by 3222 or 1895 or 2582.

aerobic respiration I (cytochrome c)
- NADH + H+ + Ubiquinone-8 -> NAD + Ubiquinol-8 in the cytosol. dihydronicotinamide adenine dinucleotide-coenzyme Q reductase (EC 1.6.5.2, 1.6.5.3, 1.6.5.9), encoded by 1625 or 3770 or 2250 or 3764.
- Succinate + Ubiquinone-8 <-> Fumarate + Ubiquinol-8 in the cytosol. fumarate reductase complex (i.e. FRD, involved in anaerobic respiration, repressed in aerobic respiration) (EC 1.3.5.1, 1.3.99.1), encoded by (1866 and 1865) or 1868 or 1867.

Biosynthesis of unsaturated fatty acids
- H2O + strcoa -> CoA + H+ + ocdca in the cytosol. Stearoyl-CoA hydrolase (EC 3.1.2.2), encoded by 1938.

ophiobolin F biosynthesis
- Isopentenyldiphosphate + Geranylgeranyl diphosphate -> PPi + H+ + pendp in the cytosol. geranylgeranyl-diphosphate:isopentenyl-diphosphate transtransferase (EC 2.5.1.81), encoded by 559.

enterobacterial common antigen biosynthesis
- UDP-N-acetylglucosamine + Undecaprenylphosphate <-> UMP + Undecaprenyl diphospho N-acetyl-glucosamine in the cytosol. UDP-N-acetyl-D-glucosamine:undecaprenyl-phosphate N-acetyl-D-glucosamine phosphotransferase (EC 2.7.8.33), encoded by 953.

phenylmercury acetate degradation
- NADP + Hg <-> NADPH + H+ + Hg2+ in the cytosol. Hg:NADP+ oxidoreductase (EC 1.16.1.1), encoded by 1976.

long-chain fatty acid activation
- ATP + CoA + ocdca -> PPi + AMP + H+ + strcoa in the cytosol. acyl-coenzyme A ligase (EC 6.2.1.3), encoded by 2502 or 3251 or 2279 or 2454 or 744 or 2455 or 781.
- ATP + CoA + Myristic acid -> PPi + AMP + H+ + Myristoyl-CoA in the cytosol. acyl-coenzyme A ligase (EC 6.2.1.3), encoded by 2502 or 3251 or 2279 or 2454 or 744 or 2455 or 781.

L-valine degradation I
- FADH2 + Methacrylyl-CoA -> FAD + H+ + Isobutyryl-CoA in the cytosol. isobutyryl-CoA dehydrogenase (EC 1.3.8.-), encoded by 1899.

Styrene degradation
- H2O + Acrylamide -> NH3 + Acrylate in the cytosol. AMID5 (EC 3.5.1.4), encoded by 3639.

superpathway of histidine, purine, and pyrimidine biosynthesis
- S-Dihydroorotate + Ubiquinone-8 -> Orotate + Ubiquinol-8 in the cytosol. (S)-dihydroorotate:quinone oxidoreductase (EC 1.3.3.1, 1.3.5.2), encoded by 1954.

9-decynoate biosynthesis
- ATP + Decanoate + ACP -> PPi + AMP + H+ + Decanoyl-ACP in the cytosol. acyl-[acyl-carrier-protein] synthetase  (n-C10:0) (EC 6.2.1.20), encoded by 1665.

sedoheptulose bisphosphate bypass
- ATP + Sedoheptulose7-phosphate -> ADP + H+ + Sedoheptulose 1,7-bisphosphate in the cytosol. ATP:Sedoheptulose 7-phosphate 1-phosphotransferase (EC 2.7.1.11), encoded by 1912.

pentose phosphate pathway (oxidative branch) I
- NADP + D-glucose-6-phosphate <-> NADPH + H+ + 6-phospho-D-glucono-1-5-lactone in the cytosol. D-glucose-6-phosphate:NADP+ 1-oxidoreductase (EC 1.1.1.363, 1.1.1.49), encoded by 2324.

beta-alanine biosynthesis II
- ATP + CoA + Propionate -> PPi + AMP + H+ + Propionyl-CoA in the cytosol. Propanoate:CoA ligase (AMP-forming) (EC 6.2.1.1, 6.2.1.17), encoded by 1410.

superpathway of fucose and rhamnose degradation
- alpha-L-Rhamnose <-> beta-L-Rhamnose in the cytosol. RXN0-5306 (EC 5.1.3.-, 5.1.3.32), encoded by 3202.

thiamine diphosphate biosynthesis I (E. coli)
- 2 H+ + 4-Amino-2-methyl-5-diphosphomethylpyrimidine + (2R,5Z)-4-methyl-5-[2-(phosphonatooxy)ethylidene]-2,5-dihydro-1,3-thiazole-2-carboxylate -> CO2 + PPi + Thiamine phosphate in the cytosol. thiamin phosphate synthase (EC 2.5.1.3), encoded by 91.

thiazole biosynthesis II (aerobic bacteria)
- PPi + Adenylated-ThiS-Proteins -> ATP + C-terminal Gly-Gly residue in the cytosol. ATP:[ThiS] adenylyltransferase (EC 2.7.7.73, 2.7.7.M15), encoded by 90.
- 2 H2O + H+ + (2R,5Z)-4-methyl-5-[2-(phosphonatooxy)ethylidene]-2,5-dihydro-1,3-thiazole-2-carboxylate + C-terminal Gly-Gly residue -> 1-deoxy-D-xylulose5-phosphate + Iminoglycine + C-terminal Gly-NH-CH(2)-C(O)SH residue in the cytosol. thiazole synthase (EC 2.8.1.10), encoded by 88.

bis(guanylyl molybdenum cofactor) biosynthesis
- H+ + Molybdopterin + Mo-molybdopterin <-> H2O + bis(molybdenum cofactor) in the cytosol. rxn41683_c0, encoded by 1642.
- 2 GTP + bis(molybdenum cofactor) <-> 2 PPi + bis(guanylyl molybdopterin) cofactor in the cytosol. rxn44539_c0 (EC 2.7.7.77), encoded by 1642.

cytidylyl molybdenum cofactor biosynthesis
- CTP + Mo-molybdopterin <-> PPi + MCD in the cytosol. molybdenum cofactor cytidylyltransferase (EC 2.7.7.76), encoded by 2149.

prenylated FMNH2 biosynthesis
- FMNH2 + DMAP <-> Phosphate + 3,3,4,5-tetramethyl-7-[(2S,3S,4R)-2,3,4-trihydroxy-5-(phosphonatooxy)pentyl]-2,3-dihydro-1H,7H-naphtho[1,8-fg]pteridine-9,11(8H,10H)-dione in the cytosol. rxn46694_c0 (EC 2.5.1.129), encoded by 160.

biotin biosynthesis II
- L-Lysine + 8-Amino-7-oxononanoate <-> 7-8-Diaminononanoate + Allysine in the cytosol. L-lysine:8-amino-7-oxononanoate aminotransferase (EC 2.6.1.105), encoded by 1334.

thiazole biosynthesis I (facultative anaerobic bacteria)
- NADPH + S-Adenosyl-L-methionine + L-Tyrosine <-> NADP + L-Methionine + p-Cresol + 5'-Deoxyadenosine + Iminoglycine in the cytosol. rxn42709_c0 (EC 4.1.99.19), encoded by 87.

guanylyl molybdenum cofactor biosynthesis
- GTP + Mo-molybdopterin <-> PPi + MGD in the cytosol. MobA (EC 2.7.7.77), encoded by 1642.

pyruvate fermentation to acetate and lactate I
- NAD + CoA + Pyruvate -> NADH + CO2 + Acetyl-CoA in the cytosol. pyruvate:NAD+ 2-oxidoreductase (CoA-acetylating) (EC 1.2.1.-, 1.2.1.M10, 1.2.4.1), encoded by 2898 or 2899 or 2900.

methylerythritol phosphate pathway I
- H2O + 1-Hydroxy-2-methyl-2-butenyl 4-diphosphate + Oxidized-flavodoxins <-> 2 H+ + 2-C-methyl-D-erythritol2-4-cyclodiphosphate + Reduced-flavodoxins in the cytosol. rxn43581_c0 (EC 1.17.7.3), encoded by 2690.

lipoate biosynthesis and incorporation III (Bacillus)
- Octanoyl-ACP + Gcv-H <-> H+ + ACP + N(6)-octanoyl-L-lysine residue in the cytosol. octanoyl:GcvH transferase (EC 2.3.1.181), encoded by 1769.

glycogen degradation I
- Phosphate + Maltotetraose -> Glucose-1-phosphate + Amylotriose in the cytosol. maltodextrin phosphorylase (EC 2.4.1.1), encoded by 1473.

L-lysine degradation VII
- H2O2 + 2-Oxo-6-aminocaproate -> H2O + CO2 + 5-Aminopentanoate in the cytosol. RXN-8243, no gene assigned.

Tropane, piperidine and pyridine alkaloid biosynthesis
- H2O + NAD + L-Lysine <-> NADH + NH3 + H+ + Allysine in the cytosol. L-Lysine:NAD+ 6-oxidoreductase (deaminating) (EC 1.4.1.18), no gene assigned.

L-histidine degradation II
- H2O + N-Formimino-L-glutamate <-> NH3 + N-formyl-L-glutamate in the cytosol. N-formimidoyl-L-glutamate iminohydrolase (EC 3.5.3.13), no gene assigned.
- H2O + N-formyl-L-glutamate <-> L-Glutamate + Formate in the cytosol. beta-citryl-L-glutamate hydrolase (EC 3.5.1.68), no gene assigned.

Toluene degradation
- H2O + NAD + Benzaldehyde <-> NADH + 2 H+ + Benzoate in the cytosol. Benzaldehyde:NAD+ oxidoreductase (EC 1.2.1.28, 1.2.1.29), no gene assigned.

pyrimidine deoxyribonucleosides degradation
- Phosphate + Thymidine <-> Thymine + deoxyribose 1-phosphate in the cytosol. thymidine-orthophosphate deoxyribosyltransferase (EC 2.4.2.4), no gene assigned.

catechol degradation to beta-ketoadipate
- Muconolactone <-> 3-oxoadipate-enol-lactone in the cytosol. 5-oxo-2,5-dihydrofuran-2-acetate delta3-delat2-isomerase (EC 5.3.3.4), no gene assigned.
- Muconolactone <-> H+ + cis,cis-Muconate in the cytosol. 2,5-Dihydro-5-oxofuran-2-acetate lyase (decyclizing) (EC 5.5.1.1), no gene assigned.

superpathway of L-arginine, putrescine, and 4-aminobutanoate degradation
- H2O + O2 + gamma-glutamyl-putrescine <-> NH3 + H2O2 + gamma-glutamyl-gamma-butyraldehyde in the cytosol. gamma glutamyl putrescine oxidase, no gene assigned.

alginate degradation
- NADP + 2-keto-3-deoxygluconate <-> NADPH + H+ + (4S,5S)-4,5-Dihydroxy-2,6-dioxohexanoate in the cytosol. 2-Dehydro-3-deoxy-D-gluconate:NADP+ 6-oxidoreductase (EC 1.1.1.126), no gene assigned.

pyruvate fermentation to propanoate I
- Succinate + Propionyl-CoA <-> Succinyl-CoA + Propionate in the cytosol. Propanoyl-CoA: succinate CoA-transferase (EC 2.8.3.-), no gene assigned.

superpathway of pentose and pentitol degradation
- H2O + D-Xylono-1,4-lactone <-> H+ + (2R,3S,4R)-2,3,4,5-tetrahydroxypentanoate in the cytosol. xylono-1,4-lactonase (EC 3.1.1.68), no gene assigned.